A KEGG organism pathway
Organism: Arthrobacter sp. PAMC25284 (Prokaryotes > Bacteria > Actinomycetota > Arthrobacter)
Genes are placed on KEGG's reference pathway by orthology. The organism may not use every step.
Only part of this genome's gene assignments is listed here.

[Reactions]
Malonyl-[acp] methyl ester => 3-Ketoglutaryl-[acp] methyl ester. Malonyl-[acp] methyl ester + Malonyl-[acyl-carrier protein] <=> 3-Ketoglutaryl-[acp] methyl ester + CO2 + Acyl-carrier protein (R10115, EC 2.3.1.179). Catalysed by 3-oxoacyl-[acyl-carrier-protein] synthase II: KY499_00590.
Glutaryl-[acp] methyl ester => 3-Ketopimeloyl-[acp] methyl ester. Glutaryl-[acp] methyl ester + Malonyl-[acyl-carrier protein] <=> 3-Ketopimeloyl-[acp] methyl ester + CO2 + Acyl-carrier protein (R10119, EC 2.3.1.179). Catalysed by 3-oxoacyl-[acyl-carrier-protein] synthase II: KY499_00590.

The pathway described above: Biotin metabolism - Arthrobacter sp. PAMC25284
KEGG pathway artc00780
Class: Metabolism > Metabolism of cofactors and vitamins
